# Biosynthesis of secondary metabolites - Mesorhizobium mediterraneum (part 3 of 3)
KEGG pathway mmei01110
Organism: Mesorhizobium mediterraneum (Prokaryotes > Bacteria > Alphaproteobacteria > Mesorhizobium)
Derived from the reference map by orthology, which does not show that the pathway is active here.

Further reactions:
  L-Ornithine <=> L-Proline. L-Ornithine <=> L-Proline + Ammonia (R00671, EC 4.3.1.12). Catalysed by ornithine cyclodeaminase: LRP31_24340.
  sn-Glycerol 3-phosphate <=> Glycerone phosphate. sn-Glycerol 3-phosphate + NAD+ <=> Glycerone phosphate + NADH + H+ (R00842, EC 1.1.1.94). Catalysed by glycerol-3-phosphate dehydrogenase (NAD(P)+): LRP31_04715.
  sn-Glycerol 3-phosphate <=> Glycerone phosphate. sn-Glycerol 3-phosphate + NADP+ <=> Glycerone phosphate + NADPH + H+ (R00844, EC 1.1.1.94). Catalysed by glycerol-3-phosphate dehydrogenase (NAD(P)+): LRP31_04715.
  sn-Glycerol 3-phosphate <=> Glycerone phosphate. sn-Glycerol 3-phosphate + FAD <=> Glycerone phosphate + FADH2 (R00848, EC 1.1.5.3). Catalysed by glycerol-3-phosphate dehydrogenase: glpD (LRP31_20100), LRP31_28385.
  sn-Glycerol 3-phosphate <=> 1-Acyl-sn-glycerol 3-phosphate. Acyl phosphate + sn-Glycerol 3-phosphate <=> 1-Acyl-sn-glycerol 3-phosphate + Orthophosphate (R12241, EC 2.3.1.275). Catalysed by acyl phosphate:glycerol-3-phosphate acyltransferase: plsY (LRP31_20155).
  D-Ribulose 5-phosphate <=> D-Xylulose 5-phosphate (R01529, EC 5.1.3.1). Catalysed by ribulose-phosphate 3-epimerase: rpe (LRP31_03115), LRP31_07160, rpe (LRP31_13870).
  2-Polyprenyl-6-methoxyphenol <=> 2-Polyprenyl-6-methoxy-1,4-benzoquinone. 2-Polyprenyl-6-methoxyphenol + Oxygen <=> 2-Polyprenyl-6-methoxy-1,4-benzoquinone + H2O (R08773, EC 1.14.13.-). Catalysed by 2-octaprenyl-6-methoxyphenol hydroxylase: LRP31_04635, LRP31_21385.
  2-Polyprenyl-6-methoxy-1,4-benzoquinone <=> 2-Polyprenyl-3-methyl-6-methoxy-1,4-benzoquinone. 2-Polyprenyl-6-methoxy-1,4-benzoquinone + S-Adenosyl-L-methionine <=> 2-Polyprenyl-3-methyl-6-methoxy-1,4-benzoquinone + S-Adenosyl-L-homocysteine (R08774). Catalysed by demethylmenaquinone methyltransferase / 2-methoxy-6-polyprenyl-1,4-benzoquinol methylase: ubiE.
  D-Fructose 6-phosphate <=> D-Fructose 1,6-bisphosphate. ATP + D-Fructose 6-phosphate <=> ADP + D-Fructose 1,6-bisphosphate (R00756, EC 2.7.1.11). Catalysed by ATP-dependent phosphofructokinase / diphosphate-dependent phosphofructokinase: LRP31_01785.
  D-Fructose 1,6-bisphosphate <=> Glycerone phosphate + D-Glyceraldehyde 3-phosphate (R01068, EC 4.1.2.13). Catalysed by fructose-bisphosphate aldolase, class I: LRP31_06605; fructose-bisphosphate aldolase, class II: fba (LRP31_13890), fba (LRP31_30050).
  D-Glyceraldehyde 3-phosphate <=> Glycerone phosphate (R01015, EC 5.3.1.1). Catalysed by triosephosphate isomerase (TIM): tpiA (LRP31_20425).
  D-Glyceraldehyde 3-phosphate <=> 3-Phospho-D-glyceroyl phosphate. D-Glyceraldehyde 3-phosphate + Orthophosphate + NAD+ <=> 3-Phospho-D-glyceroyl phosphate + NADH + H+ (R01061, EC 1.2.1.12). Catalysed by glyceraldehyde 3-phosphate dehydrogenase (phosphorylating): gap (LRP31_06620).
  D-Glyceraldehyde 3-phosphate + D-Fructose 6-phosphate <=> D-Erythrose 4-phosphate + D-Xylulose 5-phosphate. D-Fructose 6-phosphate + D-Glyceraldehyde 3-phosphate <=> D-Erythrose 4-phosphate + D-Xylulose 5-phosphate (R01067, EC 2.2.1.1). Catalysed by transketolase: tkt (LRP31_06625), tkt (LRP31_13895).
  D-Glyceraldehyde 3-phosphate + Sedoheptulose 7-phosphate <=> D-Xylulose 5-phosphate + D-Ribose 5-phosphate. Sedoheptulose 7-phosphate + D-Glyceraldehyde 3-phosphate <=> D-Ribose 5-phosphate + D-Xylulose 5-phosphate (R01641, EC 2.2.1.1). Catalysed by transketolase: tkt.
  D-Ribose 5-phosphate <=> 5-Phospho-alpha-D-ribose 1-diphosphate. ATP + D-Ribose 5-phosphate <=> AMP + 5-Phospho-alpha-D-ribose 1-diphosphate (R01049, EC 2.7.6.1). Catalysed by ribose-phosphate pyrophosphokinase: LRP31_12830.
  D-Ribose 5-phosphate <=> D-Ribulose 5-phosphate (R01056, EC 5.3.1.6). Catalysed by ribose 5-phosphate isomerase A: rpiA (LRP31_21340).
  D-Glyceraldehyde 3-phosphate + Sedoheptulose 7-phosphate <=> D-Erythrose 4-phosphate + D-Fructose 6-phosphate. Sedoheptulose 7-phosphate + D-Glyceraldehyde 3-phosphate <=> D-Erythrose 4-phosphate + D-Fructose 6-phosphate (R08575, EC 2.2.1.2). Catalysed by transaldolase: fsa (LRP31_05510).
  D-Fructose 6-phosphate <=> D-Fructose 1,6-bisphosphate. D-Fructose 1,6-bisphosphate + H2O <=> D-Fructose 6-phosphate + Orthophosphate (R00762, EC 3.1.3.11). Catalysed by fructose-1,6-bisphosphatase I: LRP31_13905; fructose-1,6-bisphosphatase II / sedoheptulose-1,7-bisphosphatase: glpX (LRP31_19330).
  D-Fructose 6-phosphate <=> D-Fructose 1,6-bisphosphate. Diphosphate + D-Fructose 6-phosphate <=> Orthophosphate + D-Fructose 1,6-bisphosphate (R00764, EC 2.7.1.90). Catalysed by ATP-dependent phosphofructokinase / diphosphate-dependent phosphofructokinase: LRP31_01785.
  D-Mannose 1-phosphate <=> NDP-D-mannose (R11429). Catalysed by NDP-mannose synthase: LRP31_20595.
  2-Oxoadipate <=> Glutaryl-CoA. 2-Oxoadipate + CoA + NAD+ <=> Glutaryl-CoA + CO2 + NADH + H+ (R01933, EC 1.2.1.-). Catalysed by dihydrolipoyl dehydrogenase: lpdA; 2-oxoglutarate dehydrogenase E2 component (dihydrolipoamide succinyltransferase): odhB.
  Glutaryl-CoA <=> Crotonoyl-CoA. Glutaryl-CoA + Electron-transferring flavoprotein <=> Crotonoyl-CoA + Reduced electron-transferring flavoprotein + CO2 (R02488, EC 1.3.8.6). Catalysed by glutaryl-CoA dehydrogenase: LRP31_12010.
  Indole <=> L-Tryptophan. L-Serine + Indole <=> L-Tryptophan + H2O (R00674, EC 4.2.1.20). Catalysed by tryptophan synthase alpha chain: trpA; tryptophan synthase beta chain: trpB.
  L-Arginine <=> Urea + L-Ornithine. L-Arginine + H2O <=> L-Ornithine + Urea (R00551, EC 3.5.3.1). Catalysed by arginase: LRP31_02110, LRP31_13405, LRP31_13500, LRP31_30915.
  Urea <=> Urea-1-carboxylate. ATP + Urea + HCO3- <=> ADP + Orthophosphate + Urea-1-carboxylate (R00774, EC 6.3.4.6). Catalysed by urea/guanidine carboxylase: LRP31_31090.
  Urea-1-carboxylate <=> CO2. Urea-1-carboxylate + H2O <=> 2 CO2 + 2 Ammonia (R00005, EC 3.5.1.54). Catalysed by allophanate hydrolase: atzF (LRP31_30425).
  L-Arginine <=> L-Citrulline. L-Arginine + H2O <=> L-Citrulline + Ammonia (R00552, EC 3.5.3.6). Catalysed by arginine deiminase: LRP31_33730.
  Agmatine <=> Putrescine. Agmatine + H2O <=> Putrescine + Urea (R01157, EC 3.5.3.11). Catalysed by agmatinase: LRP31_21825, speB (LRP31_23900), LRP31_30360.
  Propanoyl-CoA <=> (S)-Methylmalonyl-CoA. ATP + Propanoyl-CoA + HCO3- <=> ADP + Orthophosphate + (S)-Methylmalonyl-CoA (R01859, EC 6.4.1.3). Catalysed by propionyl-CoA carboxylase alpha subunit: LRP31_19495; propionyl-CoA carboxylase beta subunit: LRP31_22110.
  Prephenate <=> 3-(4-Hydroxyphenyl)pyruvate. Prephenate + NAD+ <=> 3-(4-Hydroxyphenyl)pyruvate + CO2 + NADH + H+ (R01728, EC 1.3.1.12). Catalysed by cyclohexadieny/prephenate dehydrogenase: LRP31_07655.
  Isocitrate <=> Oxalosuccinate. Isocitrate + NADP+ <=> Oxalosuccinate + NADPH + H+ (R01899, EC 1.1.1.42). Catalysed by isocitrate dehydrogenase: LRP31_23350.
  Oxalosuccinate <=> 2-Oxoglutarate. Oxalosuccinate <=> 2-Oxoglutarate + CO2 (R00268, EC 1.1.1.42). Catalysed by isocitrate dehydrogenase: LRP31_23350.
  (S)-Malate <=> Fumarate. (S)-Malate <=> Fumarate + H2O (R01082, EC 4.2.1.2). Catalysed by fumarate hydratase, class I: LRP31_10505; fumarate hydratase, class II: fumC (LRP31_25155).
  D-Glucose 1-phosphate <=> alpha-D-Glucose 6-phosphate (R00959, EC 5.4.2.2). Catalysed by phosphoglucomutase: LRP31_28570; phosphomannomutase / phosphoglucomutase: LRP31_26980.
  alpha-D-Glucose 6-phosphate <=> beta-D-Glucose 6-phosphate (R02739, EC 5.3.1.9). Catalysed by glucose-6-phosphate isomerase: pgi (LRP31_00640); glucose-6-phosphate isomerase, archaeal: LRP31_14170.
  beta-D-Glucose 6-phosphate <=> D-Glucono-1,5-lactone 6-phosphate. beta-D-Glucose 6-phosphate + NADP+ <=> D-Glucono-1,5-lactone 6-phosphate + NADPH + H+ (R02736, EC 1.1.1.363, 1.1.1.49). Catalysed by glucose-6-phosphate 1-dehydrogenase: zwf (LRP31_04815), zwf (LRP31_31840).
  D-Glucono-1,5-lactone 6-phosphate <=> 6-Phospho-D-gluconate. D-Glucono-1,5-lactone 6-phosphate + H2O <=> 6-Phospho-D-gluconate (R02035, EC 3.1.1.31). Catalysed by 6-phosphogluconolactonase: pgl (LRP31_31845); 6-phosphogluconolactonase: LRP31_30615.
  6-Phospho-D-gluconate <=> D-Ribulose 5-phosphate. 6-Phospho-D-gluconate + NADP+ <=> D-Ribulose 5-phosphate + CO2 + NADPH + H+ (R01528, EC 1.1.1.44). Catalysed by 6-phosphogluconate dehydrogenase: gnd (LRP31_04820), gndA (LRP31_08535).
  6-Phospho-D-gluconate <=> D-Ribulose 5-phosphate. 6-Phospho-D-gluconate + NAD+ <=> D-Ribulose 5-phosphate + CO2 + NADH + H+ (R10221, EC 1.1.1.343). Catalysed by 6-phosphogluconate dehydrogenase: gnd, gndA.
  beta-D-Glucose 6-phosphate <=> D-Glucono-1,5-lactone 6-phosphate. beta-D-Glucose 6-phosphate + NAD+ <=> D-Glucono-1,5-lactone 6-phosphate + NADH + H+ (R10907, EC 1.1.1.363). Catalysed by glucose-6-phosphate 1-dehydrogenase: zwf.
  alpha-D-Glucose 6-phosphate <=> beta-D-Fructose 6-phosphate (R02740, EC 5.3.1.9). Catalysed by glucose-6-phosphate isomerase: pgi; glucose-6-phosphate isomerase, archaeal: LRP31_14170.
  alpha-D-Glucose 6-phosphate <=> D-Fructose 6-phosphate (R13199, EC 5.3.1.9). Catalysed by glucose-6-phosphate isomerase: pgi; glucose-6-phosphate isomerase, archaeal: LRP31_14170.
  D-Glucose 1-phosphate <=> D-Glucose 6-phosphate (R08639, EC 5.4.2.2). Catalysed by phosphoglucomutase: LRP31_28570; phosphomannomutase / phosphoglucomutase: LRP31_26980.
  D-Glucose 6-phosphate <=> D-Glucose. ATP + D-Glucose <=> ADP + D-Glucose 6-phosphate (R00299, EC 2.7.1.2). Catalysed by glucokinase: LRP31_03645; glucokinase: LRP31_07155.
  D-Glucono-1,5-lactone <=> D-Gluconic acid. D-Glucono-1,5-lactone + H2O <=> D-Gluconic acid (R01519, EC 3.1.1.17). Catalysed by gluconolactonase: LRP31_04400.
  D-Gluconic acid <=> 6-Phospho-D-gluconate. ATP + D-Gluconic acid <=> ADP + 6-Phospho-D-gluconate (R01737, EC 2.7.1.12). Catalysed by gluconokinase: LRP31_16650.
  D-Glucose <=> D-Glucono-1,5-lactone. D-Glucose + Ubiquinone <=> D-Glucono-1,5-lactone + Ubiquinol (R06620, EC 1.1.5.2). Catalysed by quinoprotein glucose dehydrogenase: LRP31_17265.
  D-Glucose 6-phosphate <=> D-Fructose 6-phosphate (R00771, EC 5.3.1.9). Catalysed by glucose-6-phosphate isomerase: pgi; glucose-6-phosphate isomerase, archaeal: LRP31_14170.
  D-Glucose 6-phosphate <=> 1D-myo-Inositol 3-phosphate (R07324, EC 5.5.1.4). Catalysed by myo-inositol-1-phosphate synthase: LRP31_27650.
  1D-myo-Inositol 3-phosphate <=> myo-Inositol. 1D-myo-Inositol 3-phosphate + H2O <=> myo-Inositol + Orthophosphate (R01187, EC 3.1.3.25). Catalysed by myo-inositol-1(or 4)-monophosphatase: LRP31_06015, LRP31_24675.
  myo-Inositol <=> 2,4,6/3,5-Pentahydroxycyclohexanone. myo-Inositol + NAD+ <=> 2,4,6/3,5-Pentahydroxycyclohexanone + NADH + H+ (R01183, EC 1.1.1.18). Catalysed by myo-inositol 2-dehydrogenase / D-chiro-inositol 1-dehydrogenase: iolG (LRP31_02200).
  Starch <=> D-Glucose 1-phosphate. Starch + Orthophosphate <=> Amylose + D-Glucose 1-phosphate (R02111, EC 2.4.1.1). Catalysed by glycogen phosphorylase: LRP31_28590.
  L-Homoserine <=> O-Succinyl-L-homoserine. Succinyl-CoA + L-Homoserine <=> CoA + O-Succinyl-L-homoserine (R01777, EC 2.3.1.46). Catalysed by homoserine O-acetyltransferase/O-succinyltransferase: LRP31_07645.
  Succinate <=> Succinyl-CoA. ATP + Succinate + CoA <=> ADP + Orthophosphate + Succinyl-CoA (R00405, EC 6.2.1.5). Catalysed by succinyl-CoA synthetase alpha subunit: sucD (LRP31_04475); succinyl-CoA synthetase beta subunit: sucC (LRP31_04465).
  Succinate <=> Fumarate. Quinone + Succinate <=> Hydroquinone + Fumarate (R02164, EC 1.3.5.1). Catalysed by succinate dehydrogenase flavoprotein subunit: sdhA (LRP31_04595); succinate dehydrogenase iron-sulfur subunit: LRP31_04605; succinate dehydrogenase cytochrome b subunit: sdhC (LRP31_04585); succinate dehydrogenase membrane anchor subunit: sdhD (LRP31_04590).
  L-Threonine <=> Glycine. L-Threonine <=> Glycine + Acetaldehyde (R00751, EC 4.1.2.48). Catalysed by threonine aldolase: LRP31_11720.
  L-Threonine <=> 2-Oxobutanoate. L-Threonine <=> 2-Oxobutanoate + Ammonia (R00996, EC 4.3.1.19). Catalysed by threonine dehydratase: LRP31_03440, LRP31_07770, eutB, ilvA.
  beta-Citronellol <=> (R)-(+)-Citronellal. beta-Citronellol + NAD+ <=> (R)-(+)-Citronellal + NADH + H+ (R10125, EC 1.1.1.-). Catalysed by citronellol/citronellal dehydrogenase: LRP31_13530.
  Fe-coproporphyrin III <=> Coproporphyrin III. Fe-coproporphyrin III + 2 H+ <=> Coproporphyrin III + Fe2+ (R11329, EC 4.99.1.9). Catalysed by protoporphyrin/coproporphyrin ferrochelatase: hemH.
  Aminofructose 6-phosphate <=> Iminoerythrose 4-phosphate. Aminofructose 6-phosphate + D-Ribose 5-phosphate <=> Iminoerythrose 4-phosphate + Sedoheptulose 7-phosphate (R06590, EC 2.2.1.1). Catalysed by transketolase: tkt.
  AMP <=> ADP. ATP + AMP <=> 2 ADP (R00127, EC 2.7.4.3). Catalysed by adenylate kinase: LRP31_22215.
  IMP <=> 1-(5'-Phosphoribosyl)-5-formamido-4-imidazolecarboxamide. IMP + H2O <=> 1-(5'-Phosphoribosyl)-5-formamido-4-imidazolecarboxamide (R01127, EC 3.5.4.10). Catalysed by phosphoribosylaminoimidazolecarboxamide formyltransferase / IMP cyclohydrolase: purH (LRP31_05410).
  IMP <=> Xanthosine 5'-phosphate. IMP + NAD+ + H2O <=> Xanthosine 5'-phosphate + NADH + H+ (R01130, EC 1.1.1.205). Catalysed by IMP dehydrogenase: guaB (LRP31_24300).
  Xanthosine 5'-phosphate <=> Xanthine. Xanthosine 5'-phosphate + Diphosphate <=> Xanthine + 5-Phospho-alpha-D-ribose 1-diphosphate (R02142, EC 2.4.2.22, 2.4.2.8). Catalysed by hypoxanthine phosphoribosyltransferase: hpt (LRP31_07740); xanthine phosphoribosyltransferase: gpt (LRP31_22945).
  Xanthosine 5'-phosphate <=> Xanthosine. Xanthosine 5'-phosphate + H2O <=> Xanthosine + Orthophosphate (R02719, EC 3.1.3.5). Catalysed by 5'/3'-nucleotidase: surE (LRP31_19010); 5'-nucleotidase / UDP-sugar diphosphatase: LRP31_11775.
  Xanthosine <=> Xanthine. Xanthosine + Orthophosphate <=> Xanthine + alpha-D-Ribose 1-phosphate (R02297, EC 2.4.2.1). Catalysed by purine-nucleoside phosphorylase: LRP31_11315; purine-nucleoside phosphorylase: LRP31_19880.
  Sulfate <=> Adenylyl sulfate. ATP + Sulfate <=> Diphosphate + Adenylyl sulfate (R00529, EC 2.7.7.4). Catalysed by bifunctional enzyme CysN/CysC: cysN (LRP31_28640); sulfate adenylyltransferase subunit 2: cysD (LRP31_28645).
  L-Asparagine <=> L-Aspartate. ATP + L-Aspartate + L-Glutamine + H2O <=> AMP + Diphosphate + L-Asparagine + L-Glutamate (R00578, EC 6.3.5.4). Catalysed by asparagine synthase (glutamine-hydrolysing): asnB (LRP31_14270), asnB (LRP31_20555), asnB (LRP31_20650), asnB (LRP31_23550).
  N-Acetylornithine <=> L-Ornithine. N-Acetylornithine + H2O <=> Acetate + L-Ornithine (R00669, EC 3.5.1.16). Catalysed by acetylornithine deacetylase: LRP31_10045, LRP31_10285, argE (LRP31_28045).
  Ethanol <=> Acetaldehyde. Ethanol + NAD+ <=> Acetaldehyde + NADH + H+ (R00754, EC 1.1.1.1). Catalysed by alcohol dehydrogenase: LRP31_18580; S-(hydroxymethyl)glutathione dehydrogenase / alcohol dehydrogenase: LRP31_19490.
  5-Phosphoribosylamine <=> 5-Phospho-alpha-D-ribose 1-diphosphate. 5-Phosphoribosylamine + Diphosphate + L-Glutamate <=> L-Glutamine + 5-Phospho-alpha-D-ribose 1-diphosphate + H2O (R01072, EC 2.4.2.14). Catalysed by amidophosphoribosyltransferase: purF (LRP31_26160).
  L-Leucine <=> 4-Methyl-2-oxopentanoate. L-Leucine + 2-Oxoglutarate <=> 4-Methyl-2-oxopentanoate + L-Glutamate (R01090, EC 2.6.1.42). Catalysed by branched-chain amino acid aminotransferase: LRP31_12895, LRP31_26850.
  Butanoyl-CoA <=> Crotonoyl-CoA. Butanoyl-CoA + FAD <=> FADH2 + Crotonoyl-CoA (R01175, EC 1.3.8.7). Catalysed by acyl-CoA dehydrogenase: LRP31_00555, LRP31_01845, LRP31_30835.
  alpha-D-Glucose <=> beta-D-Glucose (R01602, EC 5.1.3.3). Catalysed by aldose 1-epimerase: LRP31_18435.
  beta-D-Glucose <=> beta-D-Glucose 6-phosphate. ATP + beta-D-Glucose <=> ADP + beta-D-Glucose 6-phosphate (R01600, EC 2.7.1.2). Catalysed by glucokinase: LRP31_03645; glucokinase: LRP31_07155.
  beta-D-Glucose <=> beta-D-Glucose 6-phosphate. Polyphosphate + beta-D-Glucose <=> Polyphosphate + beta-D-Glucose 6-phosphate (R02187, EC 2.7.1.63). Catalysed by polyphosphate glucokinase: LRP31_04810.
  Apo-[acyl-carrier protein] <=> Acyl-carrier protein. CoA + Apo-[acyl-carrier protein] <=> Adenosine 3',5'-bisphosphate + Acyl-carrier protein (R01625, EC 2.7.8.7). Catalysed by holo-[acyl-carrier protein] synthase: acpS (LRP31_26430).
  alpha-D-Glucose <=> alpha-D-Glucose 6-phosphate. ATP + alpha-D-Glucose <=> ADP + alpha-D-Glucose 6-phosphate (R01786, EC 2.7.1.2). Catalysed by glucokinase: LRP31_03645; glucokinase: LRP31_07155.
  (S)-3-Hydroxybutanoyl-CoA <=> Acetoacetyl-CoA. (S)-3-Hydroxybutanoyl-CoA + NAD+ <=> Acetoacetyl-CoA + NADH + H+ (R01975, EC 1.1.1.35). Catalysed by 3-hydroxyacyl-CoA dehydrogenase / enoyl-CoA hydratase / 3-hydroxybutyryl-CoA epimerase: LRP31_32340.
  alpha-D-Glucose <=> alpha-D-Glucose 6-phosphate. Polyphosphate + alpha-D-Glucose <=> Polyphosphate + alpha-D-Glucose 6-phosphate (R02189, EC 2.7.1.63). Catalysed by polyphosphate glucokinase: LRP31_04810.
  N-Acetylornithine <=> N-Acetyl-L-glutamate 5-semialdehyde. N-Acetylornithine + 2-Oxoglutarate <=> N-Acetyl-L-glutamate 5-semialdehyde + L-Glutamate (R02283, EC 2.6.1.11). Catalysed by acetylornithine/N-succinyldiaminopimelate aminotransferase: LRP31_32270.
  Prunasin <=> Mandelonitrile. Prunasin + H2O <=> Mandelonitrile + D-Glucose (R02558, EC 3.2.1.21). Catalysed by beta-glucosidase: LRP31_28125, LRP31_28150.
  (R,R)-Butane-2,3-diol <=> (R)-Acetoin. (R,R)-Butane-2,3-diol + NAD+ <=> (R)-Acetoin + NADH + H+ (R02946, EC 1.1.1.4). Catalysed by meso-butanediol dehydrogenase / (S,S)-butanediol dehydrogenase / diacetyl reductase: LRP31_29755.
  Prunasin <=> Amygdalin. Prunasin + D-Glucose <=> Amygdalin + H2O (R02985, EC 3.2.1.21). Catalysed by beta-glucosidase: LRP31_28125, LRP31_28150.
  (S)-3-Hydroxybutanoyl-CoA <=> Crotonoyl-CoA. (S)-3-Hydroxybutanoyl-CoA <=> Crotonoyl-CoA + H2O (R03026, EC 4.2.1.150, 4.2.1.17). Catalysed by enoyl-CoA hydratase: LRP31_32510; short-chain-enoyl-CoA hydratase: LRP31_11650; 3-hydroxyacyl-CoA dehydrogenase / enoyl-CoA hydratase / 3-hydroxybutyryl-CoA epimerase: LRP31_32340.
  (S)-2-Methylbutanoyl-CoA <=> 2-Methylbut-2-enoyl-CoA. (S)-2-Methylbutanoyl-CoA + Acceptor <=> 2-Methylbut-2-enoyl-CoA + Reduced acceptor (R03172, EC 1.3.8.7). Catalysed by acyl-CoA dehydrogenase: LRP31_00555, LRP31_01845, LRP31_30835.
  Links (S)-2-Methylbutanoyl-CoA and CoA. (S)-2-Methylbutanoyl-CoA + Enzyme N6-(dihydrolipoyl)lysine <=> CoA + [Dihydrolipoyllysine-residue (2-methylpropanoyl)transferase] S-(2-methylbutanoyl)dihydrolipoyllysine (R03174, EC 2.3.1.168). Catalysed by 2-oxoisovalerate dehydrogenase E2 component (dihydrolipoyl transacylase): LRP31_03935.
  (S,S)-Butane-2,3-diol <=> (S)-Acetoin. (S,S)-Butane-2,3-diol + NAD+ <=> (S)-Acetoin + NADH + H+ (R03707, EC 1.1.1.76). Catalysed by meso-butanediol dehydrogenase / (S,S)-butanediol dehydrogenase / diacetyl reductase: LRP31_29755.
  5-Phosphoribosylamine <=> 5'-Phosphoribosylglycinamide. ATP + 5-Phosphoribosylamine + Glycine <=> ADP + Orthophosphate + 5'-Phosphoribosylglycinamide (R04144, EC 6.3.4.13). Catalysed by phosphoribosylamine---glycine ligase: purD (LRP31_29300).
  5'-Phosphoribosylglycinamide <=> 5'-Phosphoribosyl-N-formylglycinamide. 10-Formyltetrahydrofolate + 5'-Phosphoribosylglycinamide <=> Tetrahydrofolate + 5'-Phosphoribosyl-N-formylglycinamide (R04325, EC 2.1.2.2). Catalysed by phosphoribosylglycinamide formyltransferase 1: purN (LRP31_25780).
  5'-Phosphoribosyl-N-formylglycinamide <=> 2-(Formamido)-N1-(5'-phosphoribosyl)acetamidine. ATP + 5'-Phosphoribosyl-N-formylglycinamide + L-Glutamine + H2O <=> ADP + Orthophosphate + 2-(Formamido)-N1-(5'-phosphoribosyl)acetamidine + L-Glutamate (R04463, EC 6.3.5.3). Catalysed by phosphoribosylformylglycinamidine synthase subunit PurS: purS (LRP31_23145); phosphoribosylformylglycinamidine synthase subunit PurQ / glutaminase: purQ; phosphoribosylformylglycinamidine synthase subunit PurL: purL (LRP31_23180).
  2-(Formamido)-N1-(5'-phosphoribosyl)acetamidine <=> Aminoimidazole ribotide. ATP + 2-(Formamido)-N1-(5'-phosphoribosyl)acetamidine <=> ADP + Orthophosphate + Aminoimidazole ribotide (R04208, EC 6.3.3.1). Catalysed by phosphoribosylformylglycinamidine cyclo-ligase: purM (LRP31_25775).
  Aminoimidazole ribotide <=> 5-Carboxyamino-1-(5-phospho-D-ribosyl)imidazole. ATP + Aminoimidazole ribotide + HCO3- <=> ADP + Orthophosphate + 5-Carboxyamino-1-(5-phospho-D-ribosyl)imidazole (R07404, EC 6.3.4.18). Catalysed by 5-(carboxyamino)imidazole ribonucleotide synthase: LRP31_06400.
  5-Carboxyamino-1-(5-phospho-D-ribosyl)imidazole <=> 1-(5-Phospho-D-ribosyl)-5-amino-4-imidazolecarboxylate (R07405, EC 5.4.99.18). Catalysed by 5-(carboxyamino)imidazole ribonucleotide mutase: purE (LRP31_06405).
  1-(5-Phospho-D-ribosyl)-5-amino-4-imidazolecarboxylate <=> 1-(5'-Phosphoribosyl)-5-amino-4-(N-succinocarboxamide)-imidazole. ATP + 1-(5-Phospho-D-ribosyl)-5-amino-4-imidazolecarboxylate + L-Aspartate <=> ADP + Orthophosphate + 1-(5'-Phosphoribosyl)-5-amino-4-(N-succinocarboxamide)-imidazole (R04591, EC 6.3.2.6). Catalysed by phosphoribosylaminoimidazole-succinocarboxamide synthase: LRP31_23140.
  1-(5'-Phosphoribosyl)-5-amino-4-(N-succinocarboxamide)-imidazole <=> 1-(5'-Phosphoribosyl)-5-amino-4-imidazolecarboxamide. 1-(5'-Phosphoribosyl)-5-amino-4-(N-succinocarboxamide)-imidazole <=> Fumarate + 1-(5'-Phosphoribosyl)-5-amino-4-imidazolecarboxamide (R04559, EC 4.3.2.2). Catalysed by adenylosuccinate lyase: purB (LRP31_23110).
  1-(5'-Phosphoribosyl)-5-amino-4-imidazolecarboxamide <=> 1-(5'-Phosphoribosyl)-5-formamido-4-imidazolecarboxamide. 10-Formyltetrahydrofolate + 1-(5'-Phosphoribosyl)-5-amino-4-imidazolecarboxamide <=> Tetrahydrofolate + 1-(5'-Phosphoribosyl)-5-formamido-4-imidazolecarboxamide (R04560, EC 2.1.2.3). Catalysed by phosphoribosylaminoimidazolecarboxamide formyltransferase / IMP cyclohydrolase: purH.
  (2S,3S)-3-Hydroxy-2-methylbutanoyl-CoA <=> 2-Methylacetoacetyl-CoA. (2S,3S)-3-Hydroxy-2-methylbutanoyl-CoA + NAD+ <=> 2-Methylacetoacetyl-CoA + NADH + H+ (R04203, EC 1.1.1.35). Catalysed by 3-hydroxyacyl-CoA dehydrogenase / enoyl-CoA hydratase / 3-hydroxybutyryl-CoA epimerase: LRP31_32340.
  (2S,3S)-3-Hydroxy-2-methylbutanoyl-CoA <=> 2-Methylbut-2-enoyl-CoA. (2S,3S)-3-Hydroxy-2-methylbutanoyl-CoA <=> 2-Methylbut-2-enoyl-CoA + H2O (R04204, EC 4.2.1.17). Catalysed by enoyl-CoA hydratase: LRP31_32510; 3-hydroxyacyl-CoA dehydrogenase / enoyl-CoA hydratase / 3-hydroxybutyryl-CoA epimerase: LRP31_32340.
  2-Octaprenyl-6-methoxy-1,4-benzoquinone <=> 2-Octaprenyl-3-methyl-6-methoxy-1,4-benzoquinone. 2-Octaprenyl-6-methoxy-1,4-benzoquinone + S-Adenosyl-L-methionine <=> 2-Octaprenyl-3-methyl-6-methoxy-1,4-benzoquinone + S-Adenosyl-L-homocysteine (R04990). Catalysed by demethylmenaquinone methyltransferase / 2-methoxy-6-polyprenyl-1,4-benzoquinol methylase: ubiE.
  2-Octaprenyl-3-methyl-5-hydroxy-6-methoxy-1,4-benzoquinone <=> Ubiquinone-8. 2-Octaprenyl-3-methyl-5-hydroxy-6-methoxy-1,4-benzoquinone + S-Adenosyl-L-methionine <=> Ubiquinone-8 + S-Adenosyl-L-homocysteine (R05614, EC 2.1.1.64). Catalysed by 2-polyprenyl-6-hydroxyphenyl methylase / 3-demethylubiquinone-9 3-methyltransferase: ubiG.
  dTDP-6-deoxy-beta-L-talose <=> dTDP-L-rhamnose (R10279, EC 5.1.3.25). Catalysed by dTDP-L-rhamnose 4-epimerase: LRP31_27605.
  meso-2,3-Butanediol <=> (R)-Acetoin. meso-2,3-Butanediol + NAD+ <=> (R)-Acetoin + NADH + H+ (R10505, EC 1.1.1.-). Catalysed by meso-butanediol dehydrogenase / (S,S)-butanediol dehydrogenase / diacetyl reductase: LRP31_29755.
  UDP-glucose <=> D-Glucose 1-phosphate. UTP + D-Glucose 1-phosphate <=> Diphosphate + UDP-glucose (R00289, EC 2.7.7.9). Catalysed by UTP--glucose-1-phosphate uridylyltransferase: LRP31_01125, galU (LRP31_11745).
  D-Fructose <=> D-Fructose 6-phosphate. ATP + D-Fructose <=> ADP + D-Fructose 6-phosphate (R00760, EC 2.7.1.4). Catalysed by fructokinase: LRP31_28615.
  Sucrose <=> D-Fructose. Sucrose + H2O <=> D-Fructose + D-Glucose (R00801, EC 3.2.1.20, 3.2.1.26). Catalysed by alpha-glucosidase: LRP31_01730, LRP31_28555; beta-fructofuranosidase: LRP31_17860.
  UDP-glucose <=> alpha,alpha'-Trehalose 6-phosphate. UDP-glucose + alpha-D-Glucose 6-phosphate <=> UDP + alpha,alpha'-Trehalose 6-phosphate (R02737, EC 2.4.1.15). Catalysed by trehalose 6-phosphate synthase: LRP31_20510, LRP31_32875.
  (S)-3-Methyl-2-oxopentanoic acid + Enzyme N6-(lipoyl)lysine <=> [Dihydrolipoyllysine-residue (2-methylpropanoyl)transferase] S-(2-methylbutanoyl)dihydrolipoyllysine + CO2 (R04225, EC 1.2.4.4). Catalysed by 2-oxoisovalerate dehydrogenase E1 component subunit alpha: LRP31_03925; 2-oxoisovalerate dehydrogenase E1 component subunit beta: LRP31_03930.
  Prephytoene diphosphate <=> all-trans-Phytoene + Diphosphate (R07270, EC 2.5.1.32). Catalysed by 15-cis-phytoene synthase: LRP31_19045.
  Enzyme N6-(dihydrolipoyl)lysine + NAD+ <=> Enzyme N6-(lipoyl)lysine + NADH + H+ (R07618, EC 1.8.1.4). Catalysed by dihydrolipoyl dehydrogenase: lpdA.

Other genes on the map:
  ppdK (LRP31_28900): pyruvate, phosphate dikinase [K01006; EC 2.7.9.1]
  plsX (LRP31_24020): phosphate acyltransferase PlsX [K03621; EC 2.3.1.274]
  LRP31_14495: C45 family peptidase [K19200]

Modules complete in this genome:
  Valine/isoleucine biosynthesis, pyruvate => valine / 2-oxobutanoate => isoleucine (M00019)
  Cysteine biosynthesis, serine => cysteine (M00021)
  Shikimate pathway, phosphoenolpyruvate + erythrose-4P => chorismate (M00022)
  Tryptophan biosynthesis, chorismate => tryptophan (M00023)
  Histidine biosynthesis, PRPP => histidine (M00026)
  Glyoxylate cycle (M00012)
  Threonine biosynthesis, aspartate => homoserine => threonine (M00018)
  Leucine biosynthesis, 2-oxoisovalerate => 2-oxoisocaproate (M00432)
  dTDP-L-Rha biosynthesis, Glc-1P => dTDP-L-Rha (M00793)
